filtered-Reactions.tbl (DriesClose/Validation-PaRMMoSaHN): adenosine deoxyribonucleotides de novo biosynthesis II
Organism: an organism or community that the file does not name
9 reactions and 2 genes.

reaction | equation | compartment | EC | gene rule | PMID
rxn90013_c0: Anaerobic Adenosine desoxribonucleotide-triphosphate reductase | H+ + ATP + Formate -> H2O + CO2 + dATP | cytosol | 1.1.98.6 | EGBHEG_22815 | -
rxn90014_c0: Anaerobic Cytosine desoxribonucleotide-triphosphate reductase | H+ + Formate + CTP -> H2O + CO2 + dCTP | cytosol | 1.1.98.6 | EGBHEG_22815 | -
rxn90015_c0: Anaerobic Guanine desoxribonucleotide-triphosphate reductase | H+ + Formate + GTP -> H2O + CO2 + dGTP | cytosol | 1.1.98.6 | EGBHEG_22815 | -
rxn90016_c0: Anaerobic Uridine desoxribonucleotide-triphosphate reductase | H+ + Formate + UTP -> H2O + CO2 + dUTP | cytosol | 1.1.98.6 | EGBHEG_22815 | -
rxn05231_c0: 2'-Deoxyadenosine 5'-diphosphate:oxidized-thioredoxin 2'-oxidoreductase | ADP + trdrd -> H2O + dADP + trdox | cytosol | 1.17.4.1 | EGBHEG_24050 | -
rxn06641_c0: 2'-Deoxyribonucleoside diphosphate:oxidized-thioredoxin 2'-oxidoreductase | H2O + trdox + 2'-Deoxyribonucleoside diphosphate <-> trdrd + Ribonucleoside diphosphate | cytosol | 1.17.4.1 | EGBHEG_24050 | -
rxn05233_c0: 2'-Deoxyguanosine 5'-diphosphate:oxidized-thioredoxin 2'-oxidoreductase | GDP + trdrd -> H2O + dGDP + trdox | cytosol | 1.17.4.1 | EGBHEG_24050 | -
rxn06075_c0: 2'-Deoxyuridine 5'-diphosphate:oxidized-thioredoxin 2'-oxidoreductase | UDP + trdrd -> H2O + dUDP + trdox | cytosol | 1.17.4.1 | EGBHEG_24050 | -
rxn06076_c0: 2'-Deoxycytidine diphosphate:oxidized-thioredoxin 2'-oxidoreductase | CDP + trdrd -> H2O + dCDP + trdox | cytosol | 1.17.4.1 | EGBHEG_24050 | -